Organism: Homo sapiens
Category: Metabolic

## Description
A triglyceride (TG, triacylglycerol, TAG, or triacylglyceride) is an ester derived from glycerol and three fatty acids. Triglycerides are the main constituents of body fat in humans and other animals, as well as vegetable fat. They are also present in the blood to enable the bidirectional transference of adipose fat and blood glucose from the liver, and are a major component of human skin oils. (Wikipedia) De novo biosynthesis of triglycerides is also known as the phosphatidic acid pathway, and it is mainly associated with the liver and adipose tissue. All membrane-localized enzymes are coloured dark green in the image. First, dihydroxyacetone phosphate (or glycerone phosphate) from glycolysis is used by the cytosolic enzyme glycerol-3-phosphate dehydrogenase [NAD(+)] to synthesize sn-glycerol 3-phosphate. Second, the mitochondrial outer membrane enzyme glycerol-3-phosphate acyltransferase esterifies an acyl-group to the sn-1 position of sn-glycerol 3-phosphate to form 1-acyl-sn-glycerol 3-phosphate (lysophosphatidic acid or LPA). The next three steps are localized to the endoplasmic reticulum membrane. The enzyme 1-acyl-sn-glycerol-3-phosphate acyltransferase converts LPA into phosphatidic acid (1,2-diacyl-sn-glycerol 3-phosphate) by esterifying an acyl-group to the sn-2 position of the glycerol backbone. Next, magnesium-dependent phosphatidate phosphatase catalyzes the conversion of phosphatidic acid into diacylglycerol. Last, the enzyme diacylglycerol O-acyltransferase synthesizes triacylglycerol from diacylglycerol and a fatty acyl-CoA.

## Proteins
Glycerol-3-phosphate acyltransferase 1, mitochondrial (GPAM, Q9HCL2); Glycerol-3-phosphate dehydrogenase [NAD(+)], cytoplasmic (GPD1, P21695); 1-acyl-sn-glycerol-3-phosphate acyltransferase alpha (AGPAT1, Q99943); Diacylglycerol O-acyltransferase 1 (DGAT1, O75907); Phosphatidate phosphatase LPIN1 (LPIN1, Q14693)

## Metabolites
Coenzyme A; DG(16:1(9Z)/20:4(8Z,11Z,14Z,17Z)/0:0); Dihydroxyacetone phosphate; Eicosatetraenoyl-CoA; Glycerol 3-phosphate; Hydrogen Ion; LPA(16:1(9Z)/0:0); Meadoyl-CoA; NAD; NADH; PA(16:1(9Z)/20:4(8Z,11Z,14Z,17Z)); Palmitoleyl-CoA; Phosphate; TG(16:1(9Z)/20:4(8Z,11Z,14Z,17Z)/20:3(5Z,8Z,11Z)); Water

## Reactions
1. NADH + Dihydroxyacetone phosphate + Hydrogen Ion => NAD + Glycerol 3-phosphate; catalyst: Glycerol-3-phosphate dehydrogenase [NAD(+)], cytoplasmic (GPD1)
2. Palmitoleyl-CoA + Glycerol 3-phosphate => Coenzyme A + LPA(16:1(9Z)/0:0); catalyst: Glycerol-3-phosphate acyltransferase 1, mitochondrial (GPAM)
3. LPA(16:1(9Z)/0:0) + Eicosatetraenoyl-CoA => Coenzyme A + PA(16:1(9Z)/20:4(8Z,11Z,14Z,17Z)); catalyst: 1-acyl-sn-glycerol-3-phosphate acyltransferase alpha (AGPAT1)
4. Water + PA(16:1(9Z)/20:4(8Z,11Z,14Z,17Z)) => DG(16:1(9Z)/20:4(8Z,11Z,14Z,17Z)/0:0) + Phosphate; catalyst: Phosphatidate phosphatase LPIN1 (LPIN1)
5. DG(16:1(9Z)/20:4(8Z,11Z,14Z,17Z)/0:0) + Meadoyl-CoA => Coenzyme A + TG(16:1(9Z)/20:4(8Z,11Z,14Z,17Z)/20:3(5Z,8Z,11Z)); catalyst: Diacylglycerol O-acyltransferase 1 (DGAT1)

## Linked pathways
Glycolysis via Dihydroxyacetone phosphate

## References
PMID 18238778, PMID 21873652, PMID 16214399, PMID 8944226, PMID 24549054, PMID 7772607, PMID 14702039, PMID 17974005

Pathway: De Novo Triacylglycerol Biosynthesis TG(16:1(9Z)/20:4(8Z,11Z,14Z,17Z)/20:3(5Z,8Z,11Z)) (SMP0021593, PW022468)